Reactions with no subsystem in Komagataella phaffii GS115 (part 6 of 128)
Subsystem of pcSecPichia (edkerk/pcSecYeastSpecies), a genome-scale metabolic model of Komagataella phaffii GS115. It holds 18061 reactions and 849 genes.

988. sorbitol-6-phosphate dehydrogenase (SBTPD_no_1_fwd)
   NAD+ + D-Sorbitol 6-phosphate → H+ + NADH + D-Fructose 6-phosphate  (cytoplasm)
   Genes: PAS_chr1-1_0490

989. glutamine-fructose-6-phosphate transaminase (GF6PTA_no_1_fwd)
   L-Glutamine + D-Fructose 6-phosphate → L-Glutamate + D-Glucosamine 6-phosphate  (cytoplasm)
   Genes: PAS_chr2-1_0626

990. glucosamine-6-phosphate deaminase (G6PDA_no_1_fwd)
   H2O + D-Glucosamine 6-phosphate → Ammonium + D-Fructose 6-phosphate  (cytoplasm)
   Genes: PAS_chr2-1_0626

991. mannose-6-phosphate isomerase (MAN6PI_no_1_rvs)
   D-Fructose 6-phosphate → D-Mannose 6-phosphate  (cytoplasm)
   Genes: PAS_chr3_1115

992. mannose 6-phosphate reductase (MN6PR)
   H+ + NADPH + D-Mannose 6-phosphate → NADP + D-Mannitol 1-phosphate  (cytoplasm)

993. mannose-1-phosphate phosphatase (MN1PP)
   H2O + D-Mannitol 1-phosphate → Phosphate + D-Mannitol  (cytoplasm)

994. mannitol dehydrogenase (MNDH)
   NAD+ + D-Mannitol → H+ + NADH + D-Mannose  (cytoplasm)

995. hexokinase (D-mannose:ATP) (HEX4_no_1_fwd)
   ATP + D-Mannose → H+ + ADP + D-Mannose 6-phosphate  (cytoplasm)
   Genes: PAS_chr3_1192

996. mannose-6-phosphate isomerase (MAN6PI_no_1_fwd)
   D-Mannose 6-phosphate → D-Fructose 6-phosphate  (cytoplasm)
   Genes: PAS_chr3_1115

997. phosphofructokinase (PFK_no_1_fwd)
   ATP + D-Fructose 6-phosphate → H+ + ADP + D-Fructose 1,6-bisphosphate  (cytoplasm)
   Genes: PAS_chr1-4_0047 and PAS_chr2-1_0402

998. fructose-bisphosphatase (FBP_no_1_fwd)
   H2O + D-Fructose 1,6-bisphosphate → Phosphate + D-Fructose 6-phosphate  (cytoplasm)
   Genes: PAS_chr3_0868

999. 6-phosphofructo-2-kinase (PFK26_no_1_fwd)
   ATP + D-Fructose 6-phosphate → H+ + ADP + beta-D-Fructose 2,6-bisphosphate  (cytoplasm)
   Genes: PAS_chr2-1_0870

1000. Fructose-2,6-bisphosphate 2-phosphatase (FBP26_no_1_fwd)
   H2O + beta-D-Fructose 2,6-bisphosphate → Phosphate + D-Fructose 6-phosphate  (cytoplasm)
   Genes: PAS_chr2-1_0110

1001. 6-phosphofructo-2-kinase (PFK26_no_2_fwd)
   ATP + D-Fructose 6-phosphate → H+ + ADP + beta-D-Fructose 2,6-bisphosphate  (cytoplasm)
   Genes: PAS_chr2-2_0060

1002. Fructose-2,6-bisphosphate 2-phosphatase (FBP26_no_2_fwd)
   H2O + beta-D-Fructose 2,6-bisphosphate → Phosphate + D-Fructose 6-phosphate  (cytoplasm)
   Genes: PAS_chr2-1_0870

1003. 6-phosphofructo-2-kinase (PFK26_no_3_fwd)
   ATP + D-Fructose 6-phosphate → H+ + ADP + beta-D-Fructose 2,6-bisphosphate  (cytoplasm)
   Genes: PAS_chr4_0266

1004. 6-phosphofructo-2-kinase (PFK26_no_4_fwd)
   ATP + D-Fructose 6-phosphate → H+ + ADP + beta-D-Fructose 2,6-bisphosphate  (cytoplasm)
   Genes: PAS_FragB_0064

1005. glucose-6-phosphate isomerase (PGI_no_1_rvs)
   D-Fructose 6-phosphate → alpha-D-Glucose 6-phosphate  (cytoplasm)
   Genes: PAS_chr3_0456

1006. 1D-myo-inositol-3-phosphate lyase (isomerizing) (MI3PS_no_1_fwd)
   alpha-D-Glucose 6-phosphate → 1D-myo-Inositol 3-phosphate  (cytoplasm)
   Genes: PAS_chr2-2_0113

1007. myo-inositol 3-phosphatase (MI3PP_no_1_fwd)
   H2O + 1D-myo-Inositol 3-phosphate → Phosphate + myo-Inositol  (cytoplasm)
   Genes: PAS_chr4_0730

1008. glucose 6-phosphate dehydrogenase (G6PDH2_no_1_fwd)
   NADP + alpha-D-Glucose 6-phosphate → H+ + NADPH + 6-phospho-D-glucono-1,5-lactone  (cytoplasm)
   Genes: PAS_chr2-1_0308

1009. 6-phosphogluconolactonase (PGL_no_1_fwd)
   H2O + 6-phospho-D-glucono-1,5-lactone → H+ + 6-Phospho-D-gluconate  (cytoplasm)
   Genes: PAS_chr1-1_0277

1010. phosphogluconate dehydrogenase (GND_no_1_fwd)
   NADP + 6-Phospho-D-gluconate → CO2 + NADPH + D-Ribulose 5-phosphate  (cytoplasm)
   Genes: PAS_chr3_0277

1011. 3,4-Dihydroxy-2-butanone-4-phosphate synthase (DB4PS_no_1_fwd)
   D-Ribulose 5-phosphate → H+ + Formate + 3,4-dihydroxy-2-butanone 4-phosphate  (cytoplasm)
   Genes: PAS_chr3_0167

1012. riboflavin synthase (RBFSa_no_1_fwd)
   4-(1-D-Ribitylamino)-5-aminouracil + 3,4-dihydroxy-2-butanone 4-phosphate → 2 H2O + Phosphate + 6,7-Dimethyl-8-(1-D-ribityl)lumazine  (cytoplasm)
   Genes: PAS_chr4_0081

1013. riboflavin synthase (RBFSb_no_1_fwd)
   2 6,7-Dimethyl-8-(1-D-ribityl)lumazine → 4-(1-D-Ribitylamino)-5-aminouracil + Riboflavin  (cytoplasm)
   Genes: PAS_chr4_0081

1014. riboflavin synthase (RBFSa_no_2_fwd)
   4-(1-D-Ribitylamino)-5-aminouracil + 3,4-dihydroxy-2-butanone 4-phosphate → 2 H2O + Phosphate + 6,7-Dimethyl-8-(1-D-ribityl)lumazine  (cytoplasm)
   Genes: PAS_chr3_1037

1015. riboflavin kinase (RBFK_no_1_fwd)
   Riboflavin + ATP → H+ + ADP + FMN  (cytoplasm)
   Genes: PAS_chr4_0996

1016. NAD(P)H-flavin oxidoreductase (FLDO_no_1_fwd)
   H+ + NADPH + FMN → NADP + Reduced FMN  (cytoplasm)
   Genes: PAS_chr3_0377

1017. NAD(P)H-flavin oxidoreductase (FLDO_no_2_fwd)
   H+ + NADPH + FMN → NADP + Reduced FMN  (cytoplasm)
   Genes: PAS_chr1-4_0139

1018. FMN adenylyltransferase (FMNAT_no_1_fwd)
   H+ + ATP + FMN → Diphosphate + FAD  (cytoplasm)
   Genes: PAS_chr1-3_0240

1019. ribulose 5-phosphate 3-epimerase (RPE_no_1_fwd)
   D-Ribulose 5-phosphate → D-Xylulose 5-phosphate  (cytoplasm)
   Genes: AT250_GQ_6803479

1020. ribulose 5-phosphate 3-epimerase (RPE_no_1_rvs)
   D-Xylulose 5-phosphate → D-Ribulose 5-phosphate  (cytoplasm)
   Genes: AT250_GQ_6803479

1021. ribulose 5-phosphate 3-epimerase (RPE_no_2_fwd)
   D-Ribulose 5-phosphate → D-Xylulose 5-phosphate  (cytoplasm)
   Genes: AT250_GQ_6804502

1022. ribulose 5-phosphate 3-epimerase (RPE_no_2_rvs)
   D-Xylulose 5-phosphate → D-Ribulose 5-phosphate  (cytoplasm)
   Genes: AT250_GQ_6804502

1023. ribose-5-phosphate isomerase (RPI_no_1_rvs)
   D-Ribulose 5-phosphate → alpha-D-Ribose 5-phosphate  (cytoplasm)
   Genes: PAS_chr4_0212

1024. phosphoribosylpyrophosphate synthetase (PRPPS_no_2_fwd)
   ATP + alpha-D-Ribose 5-phosphate → H+ + AMP + 5-Phospho-alpha-D-ribose 1-diphosphate  (cytoplasm)
   Genes: PAS_chr3_0062

1025. nicotinate-nucleotide diphosphorylase (carboxylating) (NNDPR_no_1_fwd)
   2 H+ + 5-Phospho-alpha-D-ribose 1-diphosphate + Quinolinate → Diphosphate + CO2 + Nicotinate D-ribonucleotide  (cytoplasm)
   Genes: PAS_chr3_0915

1026. phosphoribosylpyrophosphate synthetase (PRPPS_no_1_rvs)
   H+ + AMP + 5-Phospho-alpha-D-ribose 1-diphosphate → ATP + alpha-D-Ribose 5-phosphate  (cytoplasm)
   Genes: PAS_chr2-2_0174

1027. phosphoribosylpyrophosphate synthetase (PRPPS_no_3_fwd)
   ATP + alpha-D-Ribose 5-phosphate → H+ + AMP + 5-Phospho-alpha-D-ribose 1-diphosphate  (cytoplasm)
   Genes: PAS_chr1-1_0436

1028. phosphoribosylpyrophosphate synthetase (PRPPS_no_2_rvs)
   H+ + AMP + 5-Phospho-alpha-D-ribose 1-diphosphate → ATP + alpha-D-Ribose 5-phosphate  (cytoplasm)
   Genes: PAS_chr3_0062

1029. phosphoribosylpyrophosphate synthetase (PRPPS_no_4_fwd)
   ATP + alpha-D-Ribose 5-phosphate → H+ + AMP + 5-Phospho-alpha-D-ribose 1-diphosphate  (cytoplasm)
   Genes: PAS_chr1-1_0006

1030. phosphoribosylpyrophosphate synthetase (PRPPS_no_3_rvs)
   H+ + AMP + 5-Phospho-alpha-D-ribose 1-diphosphate → ATP + alpha-D-Ribose 5-phosphate  (cytoplasm)
   Genes: PAS_chr1-1_0436

1031. ribose-5-phosphate isomerase (RPI_no_1_fwd)
   alpha-D-Ribose 5-phosphate → D-Ribulose 5-phosphate  (cytoplasm)
   Genes: PAS_chr4_0212

1032. ribose-5-phosphate isomerase (RPI_no_2_rvs)
   D-Ribulose 5-phosphate → alpha-D-Ribose 5-phosphate  (cytoplasm)
   Genes: PAS_chr4_0213

1033. ribose-5-phosphate isomerase (RPI_no_2_fwd)
   alpha-D-Ribose 5-phosphate → D-Ribulose 5-phosphate  (cytoplasm)
   Genes: PAS_chr4_0213

1034. transketolase (TKT1_no_1_fwd)
   alpha-D-Ribose 5-phosphate + D-Xylulose 5-phosphate → Glyceraldehyde 3-phosphate + Sedoheptulose 7-phosphate  (cytoplasm)
   Genes: PAS_chr1-4_0150

1035. transketolase (TKT1_no_2_rvs)
   Glyceraldehyde 3-phosphate + Sedoheptulose 7-phosphate → alpha-D-Ribose 5-phosphate + D-Xylulose 5-phosphate  (cytoplasm)
   Genes: PAS_chr3_0834

1036. transketolase (TKT1_no_2_fwd)
   alpha-D-Ribose 5-phosphate + D-Xylulose 5-phosphate → Glyceraldehyde 3-phosphate + Sedoheptulose 7-phosphate  (cytoplasm)
   Genes: PAS_chr3_0834

1037. transketolase (TKT1_no_3_rvs)
   Glyceraldehyde 3-phosphate + Sedoheptulose 7-phosphate → alpha-D-Ribose 5-phosphate + D-Xylulose 5-phosphate  (cytoplasm)
   Genes: PAS_chr3_0832

1038. transketolase (TKT1_no_3_fwd)
   alpha-D-Ribose 5-phosphate + D-Xylulose 5-phosphate → Glyceraldehyde 3-phosphate + Sedoheptulose 7-phosphate  (cytoplasm)
   Genes: PAS_chr3_0832

1039. transketolase (TKT2_no_1_rvs)
   D-Fructose 6-phosphate + Glyceraldehyde 3-phosphate → D-Xylulose 5-phosphate + D-Erythrose 4-phosphate  (cytoplasm)
   Genes: PAS_chr1-4_0150

1040. transketolase (TKT2_no_1_fwd)
   D-Xylulose 5-phosphate + D-Erythrose 4-phosphate → D-Fructose 6-phosphate + Glyceraldehyde 3-phosphate  (cytoplasm)
   Genes: PAS_chr1-4_0150

1041. transketolase (TKT2_no_2_rvs)
   D-Fructose 6-phosphate + Glyceraldehyde 3-phosphate → D-Xylulose 5-phosphate + D-Erythrose 4-phosphate  (cytoplasm)
   Genes: PAS_chr3_0834

1042. transketolase (TKT2_no_2_fwd)
   D-Xylulose 5-phosphate + D-Erythrose 4-phosphate → D-Fructose 6-phosphate + Glyceraldehyde 3-phosphate  (cytoplasm)
   Genes: PAS_chr3_0834

1043. transketolase (TKT2_no_3_rvs)
   D-Fructose 6-phosphate + Glyceraldehyde 3-phosphate → D-Xylulose 5-phosphate + D-Erythrose 4-phosphate  (cytoplasm)
   Genes: PAS_chr3_0832

1044. transketolase (TKT2_no_3_fwd)
   D-Xylulose 5-phosphate + D-Erythrose 4-phosphate → D-Fructose 6-phosphate + Glyceraldehyde 3-phosphate  (cytoplasm)
   Genes: PAS_chr3_0832

1045. triose-phosphate isomerase (TPI_no_1_rvs)
   Glyceraldehyde 3-phosphate → Dihydroxyacetone phosphate  (cytoplasm)
   Genes: PAS_chr3_0951

1046. glycerol 3-phosphate acyltransferase (glycerone phosphate), yeast-specific (GAT2_PP_no_1_fwd)
   Dihydroxyacetone phosphate + Average acyl-CoA → CoA + 1-Acyl-glycerone 3-phosphate, yeast-specific  (cytoplasm)
   Genes: PAS_chr1-3_0081

1047. acyldihydroxyacetonephosphate reductase, yeast-specific (ADHAPR_PP_no_1_fwd)
   H+ + NADPH + 1-Acyl-glycerone 3-phosphate, yeast-specific → NADP + 1-Acyl-sn-glycerol 3-phosphate  (cytoplasm)
   Genes: PAS_chr2-2_0063

1048. glycerol 3-phosphate acyltransferase (glycerone phosphate), yeast-specific (GAT2_PP_no_2_fwd)
   Dihydroxyacetone phosphate + Average acyl-CoA → CoA + 1-Acyl-glycerone 3-phosphate, yeast-specific  (cytoplasm)
   Genes: PAS_chr3_0073

1049. triose-phosphate isomerase (TPI_no_1_fwd)
   Dihydroxyacetone phosphate → Glyceraldehyde 3-phosphate  (cytoplasm)
   Genes: PAS_chr3_0951

1050. phosphofructokinase (s7p) (PFK_3_no_1_fwd)
   ATP + Sedoheptulose 7-phosphate → H+ + ADP + Sedoheptulose 1,7-bisphosphate  (cytoplasm)
   Genes: PAS_chr1-4_0047 and PAS_chr2-1_0402

1051. phosphoribosylpyrophosphate synthetase (PRPPS_no_4_rvs)
   H+ + AMP + 5-Phospho-alpha-D-ribose 1-diphosphate → ATP + alpha-D-Ribose 5-phosphate  (cytoplasm)
   Genes: PAS_chr1-1_0006

1052. uracil phosphoribosyltransferase (UPPRT_no_1_fwd)
   5-Phospho-alpha-D-ribose 1-diphosphate + Uracil → Diphosphate + UMP  (cytoplasm)
   Genes: PAS_chr1-1_0262

1053. 6-phosphogluconolactonase (PGL_no_2_fwd)
   H2O + 6-phospho-D-glucono-1,5-lactone → H+ + 6-Phospho-D-gluconate  (cytoplasm)
   Genes: PAS_chr3_1126

1054. glucose-6-phosphate isomerase (PGI_no_1_fwd)
   alpha-D-Glucose 6-phosphate → D-Fructose 6-phosphate  (cytoplasm)
   Genes: PAS_chr3_0456

1055. phosphoglucomutase (PGMT_no_1_rvs)
   alpha-D-Glucose 6-phosphate → alpha-D-Glucose 1-phosphate  (cytoplasm)
   Genes: PAS_chr1-4_0264

1056. phosphoglucomutase (PGMT_no_1_fwd)
   alpha-D-Glucose 1-phosphate → alpha-D-Glucose 6-phosphate  (cytoplasm)
   Genes: PAS_chr1-4_0264

1057. phosphoglucomutase (PGMT_no_2_rvs)
   alpha-D-Glucose 6-phosphate → alpha-D-Glucose 1-phosphate  (cytoplasm)
   Genes: PAS_chr2-1_0771

1058. phosphoglucomutase (PGMT_no_2_fwd)
   alpha-D-Glucose 1-phosphate → alpha-D-Glucose 6-phosphate  (cytoplasm)
   Genes: PAS_chr2-1_0771

1059. alpha,alpha-trehalose-phosphate synthase (UDP-forming) (TRE6PS_no_1_fwd)
   UDP-glucose + alpha-D-Glucose 6-phosphate → H+ + UDP + alpha,alpha'-Trehalose 6-phosphate  (cytoplasm)
   Genes: PAS_c131_0017 and PAS_chr1-3_0054 and PAS_chr2-1_0739

1060. trehalose-phosphatase (TRE6PP_no_1_fwd)
   H2O + alpha,alpha'-Trehalose 6-phosphate → Phosphate + Trehalose  (cytoplasm)
   Genes: PAS_c131_0017 and PAS_chr1-3_0054 and PAS_chr2-1_0739

1061. alpha,alpha-trehalase (TREH_no_1_fwd)
   H2O + Trehalose → 2 D-Glucose  (cytoplasm)
   Genes: PAS_chr4_0816

1062. Glucokinase (GLUK_no_1_fwd)
   D-Glucose + ATP → H+ + ADP + beta-D-glucose 6-phosphate  (cytoplasm)
   Genes: PAS_chr4_0624

1063. hexokinase (D-glucose:ATP) (HEX1_no_1_fwd)
   D-Glucose + ATP → H+ + ADP + alpha-D-Glucose 6-phosphate  (cytoplasm)
   Genes: PAS_chr3_1192

1064. hexokinase (D-glucose:ATP) (HEX1_no_2_fwd)
   D-Glucose + ATP → H+ + ADP + alpha-D-Glucose 6-phosphate  (cytoplasm)
   Genes: PAS_chr4_0624

1065. hexokinase (D-glucose:ATP) (HEX1_no_3_fwd)
   D-Glucose + ATP → H+ + ADP + alpha-D-Glucose 6-phosphate  (cytoplasm)
   Genes: PAS_chr1-4_0447

1066. hexokinase (D-glucose:ATP) (HEX1_no_4_fwd)
   D-Glucose + ATP → H+ + ADP + alpha-D-Glucose 6-phosphate  (cytoplasm)
   Genes: PAS_chr1-4_0561

1067. phosphomannomutase (PMANM_no_1_rvs)
   D-Mannose 6-phosphate → D-Mannose 1-phosphate  (cytoplasm)
   Genes: PAS_chr2-2_0053

1068. mannose-1-phosphate guanylyltransferase (GDP) (MAN1PT2_no_1_fwd)
   H+ + GDP + D-Mannose 1-phosphate → Phosphate + GDP-D-mannose  (cytoplasm)
   Genes: PAS_chr2-1_0093

1069. mannose-1-phosphate guanylyltransferase (GDP) (MAN1PT2_no_1_rvs)
   Phosphate + GDP-D-mannose → H+ + GDP + D-Mannose 1-phosphate  (cytoplasm)
   Genes: PAS_chr2-1_0093

1070. mannose-1-phosphate guanylyltransferase (GDP) (MAN1PT2_no_2_fwd)
   H+ + GDP + D-Mannose 1-phosphate → Phosphate + GDP-D-mannose  (cytoplasm)
   Genes: PAS_chr3_0870

1071. mannose-1-phosphate guanylyltransferase (GDP) (MAN1PT2_no_2_rvs)
   Phosphate + GDP-D-mannose → H+ + GDP + D-Mannose 1-phosphate  (cytoplasm)
   Genes: PAS_chr3_0870

1072. mannose-1-phosphate guanylyltransferase (MAN1PT_no_1_fwd)
   H+ + GTP + D-Mannose 1-phosphate → Diphosphate + GDP-D-mannose  (cytoplasm)
   Genes: PAS_chr2-1_0093

1073. mannose-1-phosphate guanylyltransferase (MAN1PT_no_2_fwd)
   H+ + GTP + D-Mannose 1-phosphate → Diphosphate + GDP-D-mannose  (cytoplasm)
   Genes: PAS_chr3_0870

1074. phosphomannomutase (PMANM_no_1_fwd)
   D-Mannose 1-phosphate → D-Mannose 6-phosphate  (cytoplasm)
   Genes: PAS_chr2-2_0053

1075. hexokinase (D-mannose:ATP) (HEX4_no_2_fwd)
   ATP + D-Mannose → H+ + ADP + D-Mannose 6-phosphate  (cytoplasm)
   Genes: PAS_chr4_0624

1076. hexokinase (D-mannose:ATP) (HEX4_no_3_fwd)
   ATP + D-Mannose → H+ + ADP + D-Mannose 6-phosphate  (cytoplasm)
   Genes: PAS_chr1-4_0447

1077. hexokinase (D-mannose:ATP) (HEX4_no_4_fwd)
   ATP + D-Mannose → H+ + ADP + D-Mannose 6-phosphate  (cytoplasm)
   Genes: PAS_chr1-4_0561

1078. hexokinase (D-fructose:ATP) (HEX7_no_2_fwd)
   ATP + D-Fructose → H+ + ADP + D-Fructose 6-phosphate  (cytoplasm)
   Genes: PAS_chr4_0624

1079. hexokinase (D-fructose:ATP) (HEX7_no_3_fwd)
   ATP + D-Fructose → H+ + ADP + D-Fructose 6-phosphate  (cytoplasm)
   Genes: PAS_chr1-4_0447

1080. hexokinase (D-fructose:ATP) (HEX7_no_4_fwd)
   ATP + D-Fructose → H+ + ADP + D-Fructose 6-phosphate  (cytoplasm)
   Genes: PAS_chr1-4_0561

1081. D-Glucitol:NAD+ 2-oxidoreductase (SBTK6_no_1_fwd)
   ATP + D-Sorbitol → H+ + ADP + D-Sorbitol 6-phosphate  (cytoplasm)
   Genes: PAS_chr3_1192

1082. D-Glucitol:NAD+ 2-oxidoreductase (SBTK6_no_2_fwd)
   ATP + D-Sorbitol → H+ + ADP + D-Sorbitol 6-phosphate  (cytoplasm)
   Genes: PAS_chr4_0624

1083. D-Glucitol:NAD+ 2-oxidoreductase (SBTK6_no_3_fwd)
   ATP + D-Sorbitol → H+ + ADP + D-Sorbitol 6-phosphate  (cytoplasm)
   Genes: PAS_chr1-4_0447

1084. D-Glucitol:NAD+ 2-oxidoreductase (SBTK6_no_4_fwd)
   ATP + D-Sorbitol → H+ + ADP + D-Sorbitol 6-phosphate  (cytoplasm)
   Genes: PAS_chr1-4_0561

1085. Endo-1,3-beta-glucan glucohydrase (13BGH_no_2_fwd)
   H2O + 1,3-beta-D-Glucan → D-Glucose  (cytoplasm)
   Genes: PAS_chr2-1_0454

1086. Endo-1,3-beta-glucan glucohydrase (13BGH_no_3_fwd)
   H2O + 1,3-beta-D-Glucan → D-Glucose  (cytoplasm)
   Genes: PAS_chr4_0692

1087. Endo-1,3-beta-glucan glucohydrase (13BGH_no_4_fwd)
   H2O + 1,3-beta-D-Glucan → D-Glucose  (cytoplasm)
   Genes: PAS_chr1-4_0426

1088. 1,3-beta-glucan synthase (13GS_no_2_fwd)
   UDP-glucose → H+ + UDP + 1,3-beta-D-Glucan  (cytoplasm)
   Genes: PAS_chr1-3_0225 and PAS_chr3_0602

1089. 1,3-beta-glucan synthase (13GS_no_3_fwd)
   UDP-glucose → H+ + UDP + 1,3-beta-D-Glucan  (cytoplasm)
   Genes: PAS_chr2-1_0263 and PAS_chr3_0602

1090. 1,3-beta-glucan synthase (13GS_no_4_fwd)
   UDP-glucose → H+ + UDP + 1,3-beta-D-Glucan  (cytoplasm)
   Genes: PAS_chr2-1_0661 and PAS_chr3_0602

1091. 1,3-beta-glucan synthase (13GS_no_5_fwd)
   UDP-glucose → H+ + UDP + 1,3-beta-D-Glucan  (cytoplasm)
   Genes: PAS_chr1-3_0226

1092. 1,3-beta-glucan synthase (13GS_no_6_fwd)
   UDP-glucose → H+ + UDP + 1,3-beta-D-Glucan  (cytoplasm)
   Genes: PAS_chr3_0184

1093. UTP-glucose-1-phosphate uridylyltransferase (GALU_no_1_rvs)
   Diphosphate + UDP-glucose → H+ + UTP + alpha-D-Glucose 1-phosphate  (cytoplasm)
   Genes: PAS_chr1-3_0122

1094. nucleoside-diphosphate kinase (ATP:UDP) (NDPK2_no_1_rvs)
   ADP + UTP → ATP + UDP  (cytoplasm)
   Genes: PAS_chr2-2_0059

1095. UTP diphosphohydrolase (UTPH1_no_1_fwd)
   2 H2O + UTP → 2 H+ + 2 Phosphate + UMP  (cytoplasm)
   Genes: PAS_chr1-1_0063

1096. UTP diphosphohydrolase (UTPH1_no_2_fwd)
   2 H2O + UTP → 2 H+ + 2 Phosphate + UMP  (cytoplasm)
   Genes: PAS_chr3_1255

1097. glycogen synthase (UDPGlc) (GLCS2_no_1_fwd)
   UDP-glucose → H+ + UDP + Glycogen  (cytoplasm)
   Genes: PAS_chr4_0847

1098. glucan 1,4-alpha-glucosidase (GLCGSD_no_1_fwd)
   H2O + Glycogen → D-Glucose  (cytoplasm)
   Genes: PAS_chr4_0579

1099. glucan 1,4-alpha-glucosidase (GLCGSD_no_2_fwd)
   H2O + Glycogen → D-Glucose  (cytoplasm)
   Genes: PAS_chr2-2_0437

1100. glycogen phosphorylase (GLCP_no_1_fwd)
   Phosphate + Glycogen → alpha-D-Glucose 1-phosphate  (cytoplasm)
   Genes: PAS_chr2-1_0173

1101. glycogen synthase (UDPGlc) (GLCS2_no_2_fwd)
   UDP-glucose → H+ + UDP + Glycogen  (cytoplasm)
   Genes: PAS_chr3_0781

1102. UDP-glucose:ergosterol glucosyltransferase (ERGSTGLCT_no_1_fwd)
   UDP-glucose + Ergosterol → H+ + UDP + ergosterol 3-beta-D-glucoside  (cytoplasm)
   Genes: PAS_chr4_0167

1103. CDP-Diacylglycerol synthetase, yeast-specific (DASYN_PP_no_1_rvs)
   Diphosphate + CDP-diacylglycerol → H+ + CTP + Phosphatidate, yeast-specific  (cytoplasm)
   Genes: PAS_chr2-2_0044

1104. phosphatidylserine synthase, yeast-specific (PSERS_PP_no_1_fwd)
   L-Serine + CDP-diacylglycerol → H+ + CMP + phosphatidylserine, yeast-specific  (cytoplasm)
   Genes: PAS_chr1-1_0420

1105. Phosphatidylethanolamine ethanolaminephosphohydrolase (PEH_no_1_fwd)
   H2O + phosphatidylethanolamine, yeast-specific → H+ + Ethanolamine phosphate + 1,2-Diacylglycerol, yeast-specific  (cytoplasm)
   Genes: PAS_chr4_0700

1106. Ethanolaminephosphotransferase, yeast-specific (ETHAPT_PP_no_1_rvs)
   H+ + CMP + phosphatidylethanolamine, yeast-specific → 1,2-Diacylglycerol, yeast-specific + CDP-ethanolamine  (cytoplasm)
   Genes: PAS_chr2-2_0357

1107. phosphatidylethanolamine N-methyltransferase, yeast-specific (PETOHM_PP_no_1_fwd)
   S-Adenosyl-L-methionine + phosphatidylethanolamine, yeast-specific → H+ + S-Adenosyl-L-homocysteine + Phosphatidyl-N-methylethanolamine, yeast-specific  (cytoplasm)
   Genes: PAS_chr1-4_0093

1108. methylene-fatty-acyl-phospholipid synthase, yeast-specific (MFAPS_PP_no_1_fwd)
   S-Adenosyl-L-methionine + Phosphatidyl-N-methylethanolamine, yeast-specific → H+ + S-Adenosyl-L-homocysteine + Phosphatidyl-N-dimethylethanolamine  (cytoplasm)
   Genes: PAS_chr3_0859

1109. Phosphatidyl-N-methylethanolamine N-methyltransferase, yeast-specific (PMETM_PP_no_1_fwd)
   S-Adenosyl-L-methionine + Phosphatidyl-N-dimethylethanolamine → H+ + S-Adenosyl-L-homocysteine + Phosphatidylcholine, yeast-specific  (cytoplasm)
   Genes: PAS_chr3_0859

1110. phospholipase D, yeast-specific (PLD_PP_no_1_fwd)
   H2O + Phosphatidylcholine, yeast-specific → H+ + Choline + Phosphatidate, yeast-specific  (cytoplasm)
   Genes: PAS_chr3_0646

1111. Phosphatidyl-N-methylethanolamine N-methyltransferase, yeast-specific (PMETM_PP_no_2_fwd)
   S-Adenosyl-L-methionine + Phosphatidyl-N-dimethylethanolamine → H+ + S-Adenosyl-L-homocysteine + Phosphatidylcholine, yeast-specific  (cytoplasm)
   Genes: PAS_chr1-4_0093

1112. methylene-fatty-acyl-phospholipid synthase, yeast-specific (MFAPS_PP_no_2_fwd)
   S-Adenosyl-L-methionine + Phosphatidyl-N-methylethanolamine, yeast-specific → H+ + S-Adenosyl-L-homocysteine + Phosphatidyl-N-dimethylethanolamine  (cytoplasm)
   Genes: PAS_chr1-4_0093

1113. glutamyl-tRNA(Gln) amidotransferase (GLNTRAT_no_1_fwd)
   H2O + L-Glutamine + ATP + L-Glutamyl-tRNA(Gln) → H+ + Phosphate + L-Glutamate + ADP + L-Glutaminyl-tRNA(Gln)  (cytoplasm)
   Genes: PAS_chr2-1_0400

1114. r_PAS_FragB_0064_peptide_translation
   1430 H2O + 715 ATP + 715 GTP + 12 L-Tyrosyl-tRNA(Tyr) + 27 L-Alanyl-tRNA(Ala) + 20 L-Arginyl-tRNA(Arg) + 17 L-Asparaginyl-tRNA(Asn) + 4 L-Cysteinyl-tRNA(Cys) + 15 L-Glutaminyl-tRNA(Gln) + 12 Glycyl-tRNA(Gly) + 6 L-Histidyl-tRNA(His) + 17 L-Isoleucyl-tRNA(Ile) + 33 L-Leucyl-tRNA(Leu) + 16 L-Lysine-tRNA (Lys) + 7 L-Methionyl-tRNA (Met) + 20 L-Phenylalanyl-tRNA(Phe) + 14 L-Prolyl-tRNA(Pro) + 37 L-Seryl-tRNA(Ser) + 34 L-Threonyl-tRNA(Thr) + L-Tryptophanyl-tRNA(Trp) + 24 L-Valyl-tRNA(Val) + 18 L-Aspartyl-tRNA(Asp) + 23 L-Glutamyl-tRNA(Glu) → 1430 H+ + 1430 Phosphate + 715 ADP + 715 GDP + 12 tRNA(Tyr) + 27 tRNA(Ala) + 20 tRNA(Arg) + 17 tRNA(Asn) + 4 tRNA(Cys) + 15 tRNA(Gln) + 12 tRNA(Gly) + 6 tRNA(His) + 17 tRNA(Ile) + 33 tRNA(Leu) + 16 tRNA(Lys) + 7 tRNA(Met) + 20 tRNA(Phe) + 14 tRNA(Pro) + 37 tRNA(Ser) + 34 tRNA(Thr) + tRNA(Trp) + 24 tRNA(Val) + 18 tRNA(Asp) + 23 tRNA (Glu) + PAS_FragB_0064_peptide  (cytoplasm)

1115. PAS_FragB_0064 folding into c (PAS_FragB_0064_folding_c)
   PAS_FragB_0064_peptide → PAS_FragB_0064_folding  (cytoplasm)

1116. PFK26_no_4_fwd_complex_formation
   PAS_FragB_0064_folding → PFK26_no_4_fwd_complex  (cytoplasm)

1117. PAS_FragB_0064 Misfolding (PAS_FragB_0064_misfold_c)
   PAS_FragB_0064_folding → PAS_FragB_0064_misfolding  (cytoplasm)

1118. PAS_FragB_0064 Misfolding (PAS_FragB_0064_degradation_misfolding_c)
   PAS_FragB_0064_misfolding → PAS_FragB_0064_subunit  (cytoplasm)

1119. r_PAS_FragB_0064_subunit_degradation
   462 H2O + 462 ATP + PAS_FragB_0064_subunit → 462 H+ + 462 Phosphate + 15 L-Glutamine + 23 L-Glutamate + 462 ADP + 7 L-Methionine + 37 L-Serine + 27 L-Alanine + 18 L-Aspartate + 12 Glycine + 17 L-Asparagine + 20 L-Arginine + L-Tryptophan + 20 L-Phenylalanine + 16 L-Lysine + 12 L-Tyrosine + 34 L-Threonine + 4 L-Cysteine + 33 L-Leucine + 6 L-Histidine + 24 L-Valine + 14 L-Proline + 17 L-Isoleucine  (cytoplasm)

1120. Asp-tRNA(Asn):L-glutamine amido-ligase (ADP-forming) (ASPTRNAQL_no_1_fwd)
   H2O + L-Glutamine + ATP + L-Aspartyl-tRNA(Asn) → Phosphate + L-Glutamate + ADP + L-Asparaginyl-tRNA(Asn)  (cytoplasm)
   Genes: PAS_chr2-1_0400

1121. r_PAS_FragD_0026_peptide_translation
   3326 H2O + 1663 ATP + 1663 GTP + 15 L-Tyrosyl-tRNA(Tyr) + 71 L-Alanyl-tRNA(Ala) + 48 L-Arginyl-tRNA(Arg) + 36 L-Asparaginyl-tRNA(Asn) + 5 L-Cysteinyl-tRNA(Cys) + 26 L-Glutaminyl-tRNA(Gln) + 61 Glycyl-tRNA(Gly) + 9 L-Histidyl-tRNA(His) + 60 L-Isoleucyl-tRNA(Ile) + 72 L-Leucyl-tRNA(Leu) + 50 L-Lysine-tRNA (Lys) + 22 L-Methionyl-tRNA (Met) + 32 L-Phenylalanyl-tRNA(Phe) + 41 L-Prolyl-tRNA(Pro) + 53 L-Seryl-tRNA(Ser) + 37 L-Threonyl-tRNA(Thr) + L-Tryptophanyl-tRNA(Trp) + 56 L-Valyl-tRNA(Val) + 71 L-Aspartyl-tRNA(Asp) + 65 L-Glutamyl-tRNA(Glu) → 3326 H+ + 3326 Phosphate + 1663 ADP + 1663 GDP + 15 tRNA(Tyr) + 71 tRNA(Ala) + 48 tRNA(Arg) + 36 tRNA(Asn) + 5 tRNA(Cys) + 26 tRNA(Gln) + 61 tRNA(Gly) + 9 tRNA(His) + 60 tRNA(Ile) + 72 tRNA(Leu) + 50 tRNA(Lys) + 22 tRNA(Met) + 32 tRNA(Phe) + 41 tRNA(Pro) + 53 tRNA(Ser) + 37 tRNA(Thr) + tRNA(Trp) + 56 tRNA(Val) + 71 tRNA(Asp) + 65 tRNA (Glu) + PAS_FragD_0026_peptide  (cytoplasm)

1122. PAS_FragD_0026 folding into c (PAS_FragD_0026_folding_c)
   PAS_FragD_0026_peptide → PAS_FragD_0026_folding  (cytoplasm)

1123. NTP1er_no_4_fwd_complex_formation
   PAS_FragD_0026_folding → NTP1er_no_4_fwd_complex  (cytoplasm)

1124. PAS_FragD_0026 Misfolding (PAS_FragD_0026_misfold_c)
   PAS_FragD_0026_folding → PAS_FragD_0026_misfolding  (cytoplasm)

1125. PAS_FragD_0026 Misfolding (PAS_FragD_0026_degradation_misfolding_c)
   PAS_FragD_0026_misfolding → PAS_FragD_0026_subunit  (cytoplasm)

1126. r_PAS_FragD_0026_subunit_degradation
   1079 H2O + 1079 ATP + PAS_FragD_0026_subunit → 1079 H+ + 1079 Phosphate + 26 L-Glutamine + 65 L-Glutamate + 1079 ADP + 22 L-Methionine + 53 L-Serine + 71 L-Alanine + 71 L-Aspartate + 61 Glycine + 36 L-Asparagine + 48 L-Arginine + L-Tryptophan + 32 L-Phenylalanine + 50 L-Lysine + 15 L-Tyrosine + 37 L-Threonine + 5 L-Cysteine + 72 L-Leucine + 9 L-Histidine + 56 L-Valine + 41 L-Proline + 60 L-Isoleucine  (cytoplasm)

1127. anthranilate synthase (ANS_no_1_fwd)
   L-Glutamine + chorismate → H+ + L-Glutamate + Pyruvate + Anthranilate  (cytoplasm)
   Genes: PAS_chr3_0962

1128. anthranilate synthase (ANS_no_2_fwd)
   L-Glutamine + chorismate → H+ + L-Glutamate + Pyruvate + Anthranilate  (cytoplasm)
   Genes: PAS_chr2-1_0158

1129. anthranilate synthase (ANS_no_3_fwd)
   L-Glutamine + chorismate → H+ + L-Glutamate + Pyruvate + Anthranilate  (cytoplasm)
   Genes: PAS_chr2-2_0075

1130. hnRNP arginine N-methyltransferase (ARMT_no_1_fwd)
   S-Adenosyl-L-methionine + L-Histidine → H+ + S-Adenosyl-L-homocysteine + N(pai)-Methyl-L-histidine  (cytoplasm)
   Genes: PAS_chr1-3_0033

1131. Isoleucyl-tRNA synthetase (ILETRS_no_1_fwd)
   ATP + L-Isoleucine + tRNA(Ile) → Diphosphate + AMP + L-Isoleucyl-tRNA(Ile)  (cytoplasm)
   Genes: PAS_chr4_0709

1132. r_PAS_c034_0014_peptide_translation
   1682 H2O + 841 ATP + 841 GTP + 12 L-Tyrosyl-tRNA(Tyr) + 34 L-Alanyl-tRNA(Ala) + 26 L-Arginyl-tRNA(Arg) + 11 L-Asparaginyl-tRNA(Asn) + L-Cysteinyl-tRNA(Cys) + 20 L-Glutaminyl-tRNA(Gln) + 29 Glycyl-tRNA(Gly) + 12 L-Histidyl-tRNA(His) + 19 L-Isoleucyl-tRNA(Ile) + 38 L-Leucyl-tRNA(Leu) + 25 L-Lysine-tRNA (Lys) + 2 L-Methionyl-tRNA (Met) + 25 L-Phenylalanyl-tRNA(Phe) + 25 L-Prolyl-tRNA(Pro) + 31 L-Seryl-tRNA(Ser) + 23 L-Threonyl-tRNA(Thr) + 6 L-Tryptophanyl-tRNA(Trp) + 25 L-Valyl-tRNA(Val) + 27 L-Aspartyl-tRNA(Asp) + 29 L-Glutamyl-tRNA(Glu) → 1682 H+ + 1682 Phosphate + 841 ADP + 841 GDP + 12 tRNA(Tyr) + 34 tRNA(Ala) + 26 tRNA(Arg) + 11 tRNA(Asn) + tRNA(Cys) + 20 tRNA(Gln) + 29 tRNA(Gly) + 12 tRNA(His) + 19 tRNA(Ile) + 38 tRNA(Leu) + 25 tRNA(Lys) + 2 tRNA(Met) + 25 tRNA(Phe) + 25 tRNA(Pro) + 31 tRNA(Ser) + 23 tRNA(Thr) + 6 tRNA(Trp) + 25 tRNA(Val) + 27 tRNA(Asp) + 29 tRNA (Glu) + PAS_c034_0014_peptide  (cytoplasm)

1133. PAS_c034_0014 folding into c (PAS_c034_0014_folding_c)
   PAS_c034_0014_peptide → PAS_c034_0014_folding  (cytoplasm)

1134. TAUDO_no_3_fwd_complex_formation
   PAS_c034_0014_folding → TAUDO_no_3_fwd_complex  (cytoplasm)

1135. PAS_c034_0014 Misfolding (PAS_c034_0014_misfold_c)
   PAS_c034_0014_folding → PAS_c034_0014_misfolding  (cytoplasm)

1136. PAS_c034_0014 Misfolding (PAS_c034_0014_degradation_misfolding_c)
   PAS_c034_0014_misfolding → PAS_c034_0014_subunit  (cytoplasm)

1137. r_PAS_c034_0014_subunit_degradation
   544 H2O + 544 ATP + PAS_c034_0014_subunit → 544 H+ + 544 Phosphate + 20 L-Glutamine + 29 L-Glutamate + 544 ADP + 2 L-Methionine + 31 L-Serine + 34 L-Alanine + 27 L-Aspartate + 29 Glycine + 11 L-Asparagine + 26 L-Arginine + 6 L-Tryptophan + 25 L-Phenylalanine + 25 L-Lysine + 12 L-Tyrosine + 23 L-Threonine + L-Cysteine + 38 L-Leucine + 12 L-Histidine + 25 L-Valine + 25 L-Proline + 19 L-Isoleucine  (cytoplasm)

1138. Leucyl-tRNA synthetase (LEUTRS_no_1_fwd)
   ATP + L-Leucine + tRNA(Leu) → Diphosphate + AMP + L-Leucyl-tRNA(Leu)  (cytoplasm)
   Genes: PAS_chr4_0393

1139. r_PAS_c034_0024_peptide_translation
   2538 H2O + 1269 ATP + 1269 GTP + 28 L-Tyrosyl-tRNA(Tyr) + 49 L-Alanyl-tRNA(Ala) + 34 L-Arginyl-tRNA(Arg) + 28 L-Asparaginyl-tRNA(Asn) + 6 L-Cysteinyl-tRNA(Cys) + 18 L-Glutaminyl-tRNA(Gln) + 37 Glycyl-tRNA(Gly) + 9 L-Histidyl-tRNA(His) + 51 L-Isoleucyl-tRNA(Ile) + 58 L-Leucyl-tRNA(Leu) + 29 L-Lysine-tRNA (Lys) + 19 L-Methionyl-tRNA (Met) + 40 L-Phenylalanyl-tRNA(Phe) + 24 L-Prolyl-tRNA(Pro) + 44 L-Seryl-tRNA(Ser) + 33 L-Threonyl-tRNA(Thr) + 24 L-Tryptophanyl-tRNA(Trp) + 34 L-Valyl-tRNA(Val) + 28 L-Aspartyl-tRNA(Asp) + 41 L-Glutamyl-tRNA(Glu) → 2538 H+ + 2538 Phosphate + 1269 ADP + 1269 GDP + 28 tRNA(Tyr) + 49 tRNA(Ala) + 34 tRNA(Arg) + 28 tRNA(Asn) + 6 tRNA(Cys) + 18 tRNA(Gln) + 37 tRNA(Gly) + 9 tRNA(His) + 51 tRNA(Ile) + 58 tRNA(Leu) + 29 tRNA(Lys) + 19 tRNA(Met) + 40 tRNA(Phe) + 24 tRNA(Pro) + 44 tRNA(Ser) + 33 tRNA(Thr) + 24 tRNA(Trp) + 34 tRNA(Val) + 28 tRNA(Asp) + 41 tRNA (Glu) + PAS_c034_0024_peptide  (cytoplasm)

1140. PAS_c034_0024_Post_translation_PSTA_sec_RAC_complex
   PAS_c034_0024_peptide → PAS_c034_0024_translocate_1  (cytoplasm)

1141. PAS_c034_0024_Post_translation_PSTA_sec_Ssa1_Ydj1_Snl1_complex
   H2O + ATP + PAS_c034_0024_translocate_1 → H+ + Phosphate + ADP + PAS_c034_0024_translocate_2  (cytoplasm)

1142. PAS_c034_0024_Post_translation_PSTA_sec_SEC61SEC63C_complex
   PAS_c034_0024_translocate_2 → PAS_c034_0024_translocate_3  (cytoplasm)

1143. Lysyl-tRNA synthetase (LYSTRS_no_1_fwd)
   ATP + L-Lysine + tRNA(Lys) → Diphosphate + AMP + L-Lysine-tRNA (Lys)  (cytoplasm)
   Genes: PAS_chr3_0949

1144. r_PAS_c034_0025_peptide_translation
   1182 H2O + 591 ATP + 591 GTP + 24 L-Tyrosyl-tRNA(Tyr) + 8 L-Alanyl-tRNA(Ala) + 10 L-Arginyl-tRNA(Arg) + 13 L-Asparaginyl-tRNA(Asn) + 2 L-Cysteinyl-tRNA(Cys) + 6 L-Glutaminyl-tRNA(Gln) + 20 Glycyl-tRNA(Gly) + 7 L-Histidyl-tRNA(His) + 25 L-Isoleucyl-tRNA(Ile) + 33 L-Leucyl-tRNA(Leu) + 15 L-Lysine-tRNA (Lys) + 9 L-Methionyl-tRNA (Met) + 26 L-Phenylalanyl-tRNA(Phe) + 9 L-Prolyl-tRNA(Pro) + 16 L-Seryl-tRNA(Ser) + 20 L-Threonyl-tRNA(Thr) + 10 L-Tryptophanyl-tRNA(Trp) + 16 L-Valyl-tRNA(Val) + 9 L-Aspartyl-tRNA(Asp) + 17 L-Glutamyl-tRNA(Glu) → 1182 H+ + 1182 Phosphate + 591 ADP + 591 GDP + 24 tRNA(Tyr) + 8 tRNA(Ala) + 10 tRNA(Arg) + 13 tRNA(Asn) + 2 tRNA(Cys) + 6 tRNA(Gln) + 20 tRNA(Gly) + 7 tRNA(His) + 25 tRNA(Ile) + 33 tRNA(Leu) + 15 tRNA(Lys) + 9 tRNA(Met) + 26 tRNA(Phe) + 9 tRNA(Pro) + 16 tRNA(Ser) + 20 tRNA(Thr) + 10 tRNA(Trp) + 16 tRNA(Val) + 9 tRNA(Asp) + 17 tRNA (Glu) + PAS_c034_0025_peptide  (cytoplasm)

1145. PAS_c034_0025_Post_translation_PSTA_sec_RAC_complex
   PAS_c034_0025_peptide → PAS_c034_0025_translocate_1  (cytoplasm)

1146. PAS_c034_0025_Post_translation_PSTA_sec_Ssa1_Ydj1_Snl1_complex
   H2O + ATP + PAS_c034_0025_translocate_1 → H+ + Phosphate + ADP + PAS_c034_0025_translocate_2  (cytoplasm)

1147. PAS_c034_0025_Post_translation_PSTA_sec_SEC61SEC63C_complex
   PAS_c034_0025_translocate_2 → PAS_c034_0025_translocate_3  (cytoplasm)

1148. Phenylalanyl-tRNA synthetase (PHETRS_no_1_fwd)
   ATP + L-Phenylalanine + tRNA(Phe) → Diphosphate + AMP + L-Phenylalanyl-tRNA(Phe)  (cytoplasm)
   Genes: PAS_chr3_0144 and PAS_chr4_0276

1149. r_PAS_c034_0037_peptide_translation
   1674 H2O + 837 ATP + 837 GTP + 19 L-Tyrosyl-tRNA(Tyr) + 26 L-Alanyl-tRNA(Ala) + 17 L-Arginyl-tRNA(Arg) + 20 L-Asparaginyl-tRNA(Asn) + 6 L-Cysteinyl-tRNA(Cys) + 14 L-Glutaminyl-tRNA(Gln) + 16 Glycyl-tRNA(Gly) + 9 L-Histidyl-tRNA(His) + 37 L-Isoleucyl-tRNA(Ile) + 57 L-Leucyl-tRNA(Leu) + 16 L-Lysine-tRNA (Lys) + 7 L-Methionyl-tRNA (Met) + 32 L-Phenylalanyl-tRNA(Phe) + 16 L-Prolyl-tRNA(Pro) + 36 L-Seryl-tRNA(Ser) + 18 L-Threonyl-tRNA(Thr) + 10 L-Tryptophanyl-tRNA(Trp) + 32 L-Valyl-tRNA(Val) + 17 L-Aspartyl-tRNA(Asp) + 13 L-Glutamyl-tRNA(Glu) → 1674 H+ + 1674 Phosphate + 837 ADP + 837 GDP + 19 tRNA(Tyr) + 26 tRNA(Ala) + 17 tRNA(Arg) + 20 tRNA(Asn) + 6 tRNA(Cys) + 14 tRNA(Gln) + 16 tRNA(Gly) + 9 tRNA(His) + 37 tRNA(Ile) + 57 tRNA(Leu) + 16 tRNA(Lys) + 7 tRNA(Met) + 32 tRNA(Phe) + 16 tRNA(Pro) + 36 tRNA(Ser) + 18 tRNA(Thr) + 10 tRNA(Trp) + 32 tRNA(Val) + 17 tRNA(Asp) + 13 tRNA (Glu) + PAS_c034_0037_peptide  (cytoplasm)

1150. PAS_c034_0037_Post_translation_PSTA_sec_RAC_complex
   PAS_c034_0037_peptide → PAS_c034_0037_translocate_1  (cytoplasm)

1151. PAS_c034_0037_Post_translation_PSTA_sec_Ssa1_Ydj1_Snl1_complex
   H2O + ATP + PAS_c034_0037_translocate_1 → H+ + Phosphate + ADP + PAS_c034_0037_translocate_2  (cytoplasm)

1152. PAS_c034_0037_Post_translation_PSTA_sec_SEC61SEC63C_complex
   PAS_c034_0037_translocate_2 → PAS_c034_0037_translocate_3  (cytoplasm)

1153. Prolyl-tRNA synthetase (PROTRS_no_2_fwd)
   ATP + L-Proline + tRNA(Pro) → Diphosphate + AMP + L-Prolyl-tRNA(Pro)  (cytoplasm)
   Genes: PAS_chr1-1_0391

1154. r_PAS_c121_0002_peptide_translation
   1878 H2O + 939 ATP + 939 GTP + 17 L-Tyrosyl-tRNA(Tyr) + 28 L-Alanyl-tRNA(Ala) + 28 L-Arginyl-tRNA(Arg) + 17 L-Asparaginyl-tRNA(Asn) + 9 L-Cysteinyl-tRNA(Cys) + 12 L-Glutaminyl-tRNA(Gln) + 21 Glycyl-tRNA(Gly) + 10 L-Histidyl-tRNA(His) + 38 L-Isoleucyl-tRNA(Ile) + 46 L-Leucyl-tRNA(Leu) + 28 L-Lysine-tRNA (Lys) + 8 L-Methionyl-tRNA (Met) + 32 L-Phenylalanyl-tRNA(Phe) + 19 L-Prolyl-tRNA(Pro) + 34 L-Seryl-tRNA(Ser) + 22 L-Threonyl-tRNA(Thr) + 2 L-Tryptophanyl-tRNA(Trp) + 34 L-Valyl-tRNA(Val) + 29 L-Aspartyl-tRNA(Asp) + 35 L-Glutamyl-tRNA(Glu) → 1878 H+ + 1878 Phosphate + 939 ADP + 939 GDP + 17 tRNA(Tyr) + 28 tRNA(Ala) + 28 tRNA(Arg) + 17 tRNA(Asn) + 9 tRNA(Cys) + 12 tRNA(Gln) + 21 tRNA(Gly) + 10 tRNA(His) + 38 tRNA(Ile) + 46 tRNA(Leu) + 28 tRNA(Lys) + 8 tRNA(Met) + 32 tRNA(Phe) + 19 tRNA(Pro) + 34 tRNA(Ser) + 22 tRNA(Thr) + 2 tRNA(Trp) + 34 tRNA(Val) + 29 tRNA(Asp) + 35 tRNA (Glu) + PAS_c121_0002_peptide  (cytoplasm)

1155. PAS_c121_0002_Post_translation_PSTA_sec_RAC_complex
   PAS_c121_0002_peptide → PAS_c121_0002_translocate_1  (cytoplasm)

1156. PAS_c121_0002_Post_translation_PSTA_sec_Ssa1_Ydj1_Snl1_complex
   H2O + ATP + PAS_c121_0002_translocate_1 → H+ + Phosphate + ADP + PAS_c121_0002_translocate_2  (cytoplasm)

1157. PAS_c121_0002_Post_translation_PSTA_sec_SEC61SEC63C_complex
   PAS_c121_0002_translocate_2 → PAS_c121_0002_translocate_3  (cytoplasm)

1158. Seryl-tRNA synthetase (SERTRS_no_1_fwd)
   ATP + L-Serine + tRNA(Ser) → Diphosphate + AMP + L-Seryl-tRNA(Ser)  (cytoplasm)
   Genes: PAS_chr1-4_0104

1159. r_PAS_c121_0009_peptide_translation
   3210 H2O + 1605 ATP + 1605 GTP + 45 L-Tyrosyl-tRNA(Tyr) + 37 L-Alanyl-tRNA(Ala) + 39 L-Arginyl-tRNA(Arg) + 48 L-Asparaginyl-tRNA(Asn) + 7 L-Cysteinyl-tRNA(Cys) + 24 L-Glutaminyl-tRNA(Gln) + 30 Glycyl-tRNA(Gly) + 30 L-Histidyl-tRNA(His) + 44 L-Isoleucyl-tRNA(Ile) + 69 L-Leucyl-tRNA(Leu) + 60 L-Lysine-tRNA (Lys) + 16 L-Methionyl-tRNA (Met) + 38 L-Phenylalanyl-tRNA(Phe) + 47 L-Prolyl-tRNA(Pro) + 67 L-Seryl-tRNA(Ser) + 45 L-Threonyl-tRNA(Thr) + 9 L-Tryptophanyl-tRNA(Trp) + 35 L-Valyl-tRNA(Val) + 60 L-Aspartyl-tRNA(Asp) + 52 L-Glutamyl-tRNA(Glu) → 3210 H+ + 3210 Phosphate + 1605 ADP + 1605 GDP + 45 tRNA(Tyr) + 37 tRNA(Ala) + 39 tRNA(Arg) + 48 tRNA(Asn) + 7 tRNA(Cys) + 24 tRNA(Gln) + 30 tRNA(Gly) + 30 tRNA(His) + 44 tRNA(Ile) + 69 tRNA(Leu) + 60 tRNA(Lys) + 16 tRNA(Met) + 38 tRNA(Phe) + 47 tRNA(Pro) + 67 tRNA(Ser) + 45 tRNA(Thr) + 9 tRNA(Trp) + 35 tRNA(Val) + 60 tRNA(Asp) + 52 tRNA (Glu) + PAS_c121_0009_peptide  (cytoplasm)

1160. PAS_c121_0009 folding into c (PAS_c121_0009_folding_c)
   PAS_c121_0009_peptide → PAS_c121_0009_folding  (cytoplasm)

1161. AMPN_no_1_fwd_complex_formation
   PAS_c121_0009_folding → AMPN_no_1_fwd_complex  (cytoplasm)

1162. AMPDA_no_1_fwd_complex_formation
   PAS_c121_0009_folding → AMPDA_no_1_fwd_complex  (cytoplasm)

1163. PAS_c121_0009 Misfolding (PAS_c121_0009_misfold_c)
   PAS_c121_0009_folding → PAS_c121_0009_misfolding  (cytoplasm)

1164. PAS_c121_0009 Misfolding (PAS_c121_0009_degradation_misfolding_c)
   PAS_c121_0009_misfolding → PAS_c121_0009_subunit  (cytoplasm)

1165. r_PAS_c121_0009_subunit_degradation
   1041 H2O + 1041 ATP + PAS_c121_0009_subunit → 1041 H+ + 1041 Phosphate + 24 L-Glutamine + 52 L-Glutamate + 1041 ADP + 16 L-Methionine + 67 L-Serine + 37 L-Alanine + 60 L-Aspartate + 30 Glycine + 48 L-Asparagine + 39 L-Arginine + 9 L-Tryptophan + 38 L-Phenylalanine + 60 L-Lysine + 45 L-Tyrosine + 45 L-Threonine + 7 L-Cysteine + 69 L-Leucine + 30 L-Histidine + 35 L-Valine + 47 L-Proline + 44 L-Isoleucine  (cytoplasm)

1166. tryptophan synthase (indole) (TRPS2_no_2_fwd)
   L-Serine + Indole → H2O + L-Tryptophan  (cytoplasm)
   Genes: PAS_chr2-1_0679

1167. Tryptophanyl-tRNA synthetase (TRPTRS_no_1_fwd)
   ATP + L-Tryptophan + tRNA(Trp) → Diphosphate + AMP + L-Tryptophanyl-tRNA(Trp)  (cytoplasm)
   Genes: PAS_chr3_0165

1168. r_PAS_c131_0017_peptide_translation
   1898 H2O + 949 ATP + 949 GTP + 21 L-Tyrosyl-tRNA(Tyr) + 24 L-Alanyl-tRNA(Ala) + 19 L-Arginyl-tRNA(Arg) + 22 L-Asparaginyl-tRNA(Asn) + 6 L-Cysteinyl-tRNA(Cys) + 22 L-Glutaminyl-tRNA(Gln) + 36 Glycyl-tRNA(Gly) + 15 L-Histidyl-tRNA(His) + 34 L-Isoleucyl-tRNA(Ile) + 44 L-Leucyl-tRNA(Leu) + 25 L-Lysine-tRNA (Lys) + 10 L-Methionyl-tRNA (Met) + 25 L-Phenylalanyl-tRNA(Phe) + 19 L-Prolyl-tRNA(Pro) + 32 L-Seryl-tRNA(Ser) + 18 L-Threonyl-tRNA(Thr) + 8 L-Tryptophanyl-tRNA(Trp) + 40 L-Valyl-tRNA(Val) + 18 L-Aspartyl-tRNA(Asp) + 36 L-Glutamyl-tRNA(Glu) → 1898 H+ + 1898 Phosphate + 949 ADP + 949 GDP + 21 tRNA(Tyr) + 24 tRNA(Ala) + 19 tRNA(Arg) + 22 tRNA(Asn) + 6 tRNA(Cys) + 22 tRNA(Gln) + 36 tRNA(Gly) + 15 tRNA(His) + 34 tRNA(Ile) + 44 tRNA(Leu) + 25 tRNA(Lys) + 10 tRNA(Met) + 25 tRNA(Phe) + 19 tRNA(Pro) + 32 tRNA(Ser) + 18 tRNA(Thr) + 8 tRNA(Trp) + 40 tRNA(Val) + 18 tRNA(Asp) + 36 tRNA (Glu) + PAS_c131_0017_peptide  (cytoplasm)

1169. PAS_c131_0017 folding into c (PAS_c131_0017_folding_c)
   PAS_c131_0017_peptide → PAS_c131_0017_folding  (cytoplasm)

1170. TRE6PP_no_1_fwd_complex_formation
   PAS_c131_0017_folding + PAS_chr1-3_0054_folding + PAS_chr2-1_0739_folding → TRE6PP_no_1_fwd_complex  (cytoplasm)

1171. TRE6PS_no_1_fwd_complex_formation
   PAS_c131_0017_folding + PAS_chr1-3_0054_folding + PAS_chr2-1_0739_folding → TRE6PS_no_1_fwd_complex  (cytoplasm)